# Valine, leucine and isoleucine degradation - Anaplasma marginale Dawn
KEGG pathway amw00280
Organism: Anaplasma marginale Dawn (Prokaryotes > Bacteria > Alphaproteobacteria > Anaplasma)
Genes are placed on KEGG's reference pathway by orthology. The organism may not use every step.
Class: Metabolism > Amino acid metabolism

## Reactions
- Enzyme N6-(dihydrolipoyl)lysine => Enzyme N6-(lipoyl)lysine. Enzyme N6-(dihydrolipoyl)lysine + NAD+ <=> Enzyme N6-(lipoyl)lysine + NADH + H+ (R07618, EC 1.8.1.4). Catalysed by dihydrolipoyl dehydrogenase: U370_02975.
- Propanoyl-CoA => (S)-Methylmalonyl-CoA. ATP + Propanoyl-CoA + HCO3- <=> ADP + Orthophosphate + (S)-Methylmalonyl-CoA (R01859, EC 6.4.1.3). Catalysed by propionyl-CoA carboxylase beta subunit: U370_02870.
